# Cardiolipin Biosynthesis CL(12:0/a-13:0/i-18:0/i-20:0) (SMP0192044)

Organism: Homo sapiens
Category: Metabolite Pathway / Metabolic

## Summary
Cardiolipin (CL) is an important component of the inner mitochondrial membrane where it constitutes about 20% of the total lipid composition. It is essential for the optimal function of numerous enzymes that are involved in mitochondrial energy metabolism (Wikipedia). Cardiolipin biosynthesis occurs mainly in the mitochondria, but there also exists an alternative synthesis route for CDP-diacylglycerol that takes place in the endoplasmic reticulum. This second route may supplement this pathway. All membrane-localized enzymes are coloured dark green in the image. First, dihydroxyacetone phosphate (or glycerone phosphate) from glycolysis is used by the cytosolic enzyme glycerol-3-phosphate dehydrogenase [NAD(+)] to synthesize sn-glycerol 3-phosphate. Second, the mitochondrial outer membrane enzyme glycerol-3-phosphate acyltransferase esterifies an acyl-group to the sn-1 position of sn-glycerol 3-phosphate to form 1-acyl-sn-glycerol 3-phosphate (lysophosphatidic acid or LPA). Third, the enzyme 1-acyl-sn-glycerol-3-phosphate acyltransferase converts LPA into phosphatidic acid (PA or 1,2-diacyl-sn-glycerol 3-phosphate) by esterifying an acyl-group to the sn-2 position of the glycerol backbone. PA is then transferred to the inner mitochondrial membrane to continue cardiolipin synthesis. Fourth, magnesium-dependent phosphatidate cytidylyltransferase catalyzes the conversion of PA into CDP-diacylglycerol. Fifth, CDP-diacylglycerol--glycerol-3-phosphate 3-phosphatidyltransferase synthesizes phosphatidylglycerophosphate (PGP). Sixth, phosphatidylglycerophosphatase and protein-tyrosine phosphatase dephosphorylates PGP to form phosphatidylglycerol (PG). Last, cardiolipin synthase catalyzes the synthesis of cardiolipin by transferring a phosphatidyl group from a second CDP-diacylglycerol to PG. It requires a divalent metal cation cofactor.

## Proteins
Glycerol-3-phosphate dehydrogenase [NAD(+)], cytoplasmic (GPD1, P21695); 1-Acyl-sn-glycerol-3-phosphate acyltransferase epsilon (AGPAT5, Q9NUQ2); Phosphatidate cytidylyltransferase 2 (CDS2, O95674); CDP-diacylglycerol--glycerol-3-phosphate 3-phosphatidyltransferase, mitochondrial (PGS1, Q32NB8); Phosphatidylglycerophosphatase and protein-tyrosine phosphatase 1 (PTPMT1, Q8WUK0); Cardiolipin synthase (CRLS1, Q9UJA2); Glycerol-3-phosphate acyltransferase

## Genes in the diagram
GPAM

## Metabolites
Anteisotridecanoyl-CoA; CDP-DG(i-18:0/i-20:0); Coenzyme A; Cytidine monophosphate; Cytidine triphosphate; Dihydroxyacetone phosphate; Glycerol 3-phosphate; Hydrogen Ion; Lauroyl-CoA; LysoPA(12:0/0:0); NAD; NADH; PG(16:0/16:0); Phosphate; Pyrophosphate; Water

## Reactions among these elements
1. Dihydroxyacetone phosphate + NADH => Glycerol 3-phosphate + NAD; catalyst: Glycerol-3-phosphate dehydrogenase [NAD(+)], cytoplasmic (GPD1)
2. Lauroyl-CoA + Glycerol 3-phosphate => Coenzyme A + LysoPA(12:0/0:0); catalyst: Glycerol-3-phosphate acyltransferase (GPAM), glycerol-3-phosphate acyltransferase

## References
PMID 16678169, PMID 21173190, PMID 22409430, PMID 16460752, PMID 24549054, PMID 7772607, PMID 14702039, PMID 17974005